AGORA2 Enterococcus faecium EnGen0308: Glycerophospholipid metabolism (part 1 of 2)
Organism: Enterococcus faecium EnGen0308
133 reactions and 51 genes.

1. 14-methyl-hexa-decanoyl-ACP[acyl-carrier-protein] transferase (AIHPDCOATA), EC 2.3.1.180
   14-methyl-hexa-decanoyl-ACP + Coenzyme A ⇌ acyl carrier protein + fa12coa,Anteiso-C17:0 CoA Anteisoheptadecanoyl-CoA  (cytosol)
   Genes: UK5_RS04225 or WP_002324392.1 or UK5_RS12840
   MetaNetX MNXR53361

2. 2-methylbutanoyl-CoA[acyl-carrier-protein] transferase (2MBCOATA), EC 2.3.1.180
   2-methylbutanoyl-CoA(4-) + acyl carrier protein ⇌ 2-methylbutanoyl-ACP,2-methylbutyryl-ACP + Coenzyme A  (cytosol)
   Genes: UK5_RS04225 or WP_002324392.1 or UK5_RS12840
   MetaNetX MNXR53357

3. 12-methyl-tetra-decanoyl-ACP[acyl-carrier-protein] transferase (AIPDCOATA), EC 2.3.1.180
   12-methyl-tetra-decanoyl-ACP + Coenzyme A ⇌ acyl carrier protein + fa4coa,Anteiso-C15:0 CoA Anteisopentadecanoyl-CoA  (cytosol)
   Genes: UK5_RS04225 or WP_002324392.1 or UK5_RS12840
   MetaNetX MNXR53360

4. 2-methylpropionyl-CoA[acyl-carrier-protein] transferase (IBCOATA), EC 2.3.1.180
   acyl carrier protein + isobutyryl-CoA(4-) ⇌ 2-methylpropionyl-ACP,isobutyryl-ACP + Coenzyme A  (cytosol)
   Genes: UK5_RS04225 or WP_002324392.1 or UK5_RS12840
   MetaNetX MNXR53359

5. 14-methyl-pentadecanoyl-ACP[acyl-carrier-protein] transferase (IHDCOATA), EC 2.3.1.180
   14-methyl-pentadecanoyl-ACP + Coenzyme A ⇌ acyl carrier protein + fa6coa,Iso-C16:0 CoA Isohexadecanoyl-CoA  (cytosol)
   Genes: UK5_RS04225 or WP_002324392.1 or UK5_RS12840
   MetaNetX MNXR53365

6. 15-methyl-hexa-decanoyl-ACP[acyl-carrier-protein] transferase (IHPDCOATA), EC 2.3.1.180
   15-methyl-hexa-decanoyl-ACP + Coenzyme A ⇌ acyl carrier protein + fa11coa, Iso-C17:0 CoA Isoheptadecanoyl-CoA  (cytosol)
   Genes: WP_002324392.1 or UK5_RS12840 or UK5_RS04225
   MetaNetX MNXR53363

7. 13-methyl-tetra-decanoyl-ACP[acyl-carrier-protein] transferase (IPDCOATA), EC 2.3.1.180
   13-methyl-tetra-decanoyl-ACP + Coenzyme A ⇌ acyl carrier protein + fa3coa,Iso-C15:0 CoA Isopentadecanoyl-CoA  (cytosol)
   Genes: UK5_RS12840 or WP_002324392.1 or UK5_RS04225
   MetaNetX MNXR53362

8. 12-methyl-tridecanoyl-ACP[acyl-carrier-protein] transferase (ITDCOATA), EC 2.3.1.180
   12-methyl-tridecanoyl-ACP + Coenzyme A ⇌ acyl carrier protein + fa1coa,Iso-C14:0 CoA Isotetradecanoyl-CoA  (cytosol)
   Genes: WP_002324392.1 or UK5_RS12840 or UK5_RS04225
   MetaNetX MNXR53364

9. 3-methylbutanoyl-CoA[acyl-carrier-protein] transferase (IVCOATA), EC 2.3.1.180
   acyl carrier protein + Isovaleryl-CoA ⇌ 3-methylbutanoyl-ACP,isovaleryl-ACP + Coenzyme A  (cytosol)
   Genes: UK5_RS04225 or UK5_RS12840 or WP_002324392.1
   MetaNetX MNXR53358

10. hexadecanoyl-ACP[acyl-carrier-protein] transferase (PMTCOATA), EC 2.3.1.180
   Coenzyme A + Palmitoyl-ACP (n-C16:0ACP) ⇌ acyl carrier protein + Palmitoyl-CoA (n-C16:0CoA)  (cytosol)
   Genes: WP_002324392.1 or UK5_RS12840 or UK5_RS04225
   MetaNetX MNXR78083

11. stearyl-ACP[acyl-carrier-protein] transferase (STCOATA), EC 2.3.1.180
   Coenzyme A + Octadecanoyl-ACP (n-C18:0ACP) ⇌ acyl carrier protein + Stearoyl-CoA (n-C18:0CoA)  (cytosol)
   Genes: UK5_RS12840 or WP_002324392.1 or UK5_RS04225
   MetaNetX MNXR53368

12. tetradecanoyl-ACP[acyl-carrier-protein] transferase (TDCOATA), EC 2.3.1.180
   Coenzyme A + Myristoyl-ACP (n-C14:0ACP) ⇌ acyl carrier protein + Tetradecanoyl-CoA (n-C14:0CoA)  (cytosol)
   Genes: WP_002324392.1 or UK5_RS12840 or UK5_RS04225
   MetaNetX MNXR53366

13. myristoyl-1-acylglycerol-3-phosphate O-acyltransferase (ACOAAGPAT140), EC 2.3.1.51
   1-tetradecanoyl-sn-glycerol 3-phosphate + Tetradecanoyl-CoA (n-C14:0CoA) → Coenzyme A + 1,2-ditetradecanoyl-sn-glycerol 3-phosphate  (cytosol)
   Genes: E6A31_RS11725 or UK5_RS05160
   MetaNetX MNXR94333

14. CDP-diacylglycerol synthetase (n-C14:0) (DASYN140), EC 2.7.7.41
   CTP + proton + 1,2-ditetradecanoyl-sn-glycerol 3-phosphate → CDP-1,2-ditetradecanoylglycerol + Diphosphate  (cytosol)
   Genes: UK5_RS09435 or WP_002296531.1
   MetaNetX MNXR82152

15. Phosphatidylglycerol synthase (n-C14:0) (PGSA140), EC 2.7.8.5
   CDP-1,2-ditetradecanoylglycerol + Glycerol 3-phosphate → CMP + proton + Phosphatidylglycerophosphate (ditetradecanoyl, n-C14:0)  (cytosol)
   Genes: UK5_RS12685 or WP_010731074.1 or pgsA or UK5_RS14845
   MetaNetX MNXR69693

16. phosphatidylglycerol phosphate phosphatase (n-C14:0) (PGPP140), EC 3.1.3.27
   Water + Phosphatidylglycerophosphate (ditetradecanoyl, n-C14:0) → Phosphatidylglycerol (ditetradecanoyl, n-C14:0) + hydrogenphosphate  (cytosol)
   Genes: WP_002327208.1
   MetaNetX MNXR94243

17. myristoyl-cardiolipin synthase (CLPNS140), EC 2.7.8.-
   2 Phosphatidylglycerol (ditetradecanoyl, n-C14:0) ⇌ cardiolipin (tetratetradecanoyl, n-C14:0) + Glycerol  (cytosol)
   Genes: UK5_RS10690 or UK5_RS06545
   MetaNetX MNXR94338

18. palmitoyl-cardiolipin synthase (CLPNS160), EC 2.7.8.-
   2 Phosphatidylglycerol (dihexadecanoyl, n-C16:0) ⇌ cardiolipin (tetrahexadecanoyl, n-C16:0) + Glycerol  (cytosol)
   Genes: UK5_RS06545 or UK5_RS10690
   MetaNetX MNXR80553

19. stearoyl-cardiolipin synthase (CLPNS180), EC 2.7.8.-
   2 Phosphatidylglycerol (dioctadecanoyl, n-C18:0) ⇌ cardiolipin (tetraoctadecanoyl, n-C18:0) + Glycerol  (cytosol)
   Genes: UK5_RS06545 or UK5_RS10690
   MetaNetX MNXR80555

20. anteisopentadecanoyl-cardiolipin synthase (CLPNSAI15), EC 2.7.8.-
   2 Phosphatidylglycerol (12-methyl-tetradecanoyl, anteiso-C15) ⇌ cardiolipin (12-methyl-tetradecanoyl, anteiso-C15) + Glycerol  (cytosol)
   Genes: UK5_RS06545 or UK5_RS10690
   MetaNetX MNXR80560

21. anteisoheptadecanoyl-cardiolipin synthase (CLPNSAI17), EC 2.7.8.-
   2 Phosphatidylglycerol (14-methyl-hexadecanoyl, anteiso-C17) ⇌ cardiolipin (14-methyl-hexadecanoyl, anteiso-C17) + Glycerol  (cytosol)
   Genes: UK5_RS10690 or UK5_RS06545
   MetaNetX MNXR80557

22. isotetradecanoyl-cardiolipin synthase (CLPNSI14), EC 2.7.8.-
   2 Phosphatidylglycerol (12-methyltridecanoyl, iso-C14) ⇌ cardiolipin (12-methyl-tridecanoyl, iso-C14) + Glycerol  (cytosol)
   Genes: UK5_RS10690 or UK5_RS06545
   MetaNetX MNXR80558

23. isopentadecanoyl-cardiolipin synthase (CLPNSI15), EC 2.7.8.-
   2 Phosphatidylglycerol (13-methyltetradecanoyl, iso-C15) ⇌ cardiolipin (13-methyl-tetradecanoyl, iso-C15) + Glycerol  (cytosol)
   Genes: UK5_RS06545 or UK5_RS10690
   MetaNetX MNXR80559

24. isohexadecanoyl-cardiolipin synthase (CLPNSI16), EC 2.7.8.-
   2 Phosphatidylglycerol (14-methylpentadecanoyl, iso-C16) ⇌ cardiolipin (14-methyl-pentadecanoyl, iso-C16) + Glycerol  (cytosol)
   Genes: UK5_RS10690 or UK5_RS06545
   MetaNetX MNXR80561

25. isoheptadecanoyl-cardiolipin synthase (CLPNSI17), EC 2.7.8.-
   2 Phosphatidylglycerol (15-methyl-hexadecanoyl, iso-C17) ⇌ cardiolipin (15-methyl-hexadecanoyl, iso-C17) + Glycerol  (cytosol)
   Genes: UK5_RS06545 or UK5_RS10690
   MetaNetX MNXR80556

26. Glycerol dehydrogenase (GLYCDx), EC 1.1.1.6
   Glycerol + Nicotinamide adenine dinucleotide → glycerone + proton + Nicotinamide adenine dinucleotide - reduced  (cytosol)
   Genes: (WP_002328784.1 or UK5_RS05955) or (WP_002328784.1 or UK5_RS05955)
   MetaNetX MNXR69172

27. Glycerol Kinase (GLYK), EC 2.7.1.30
   ATP + Glycerol → ADP + Glycerol 3-phosphate + proton  (cytosol)
   Genes: UK5_RS12705 or WP_002294668.1
   Rhea 21647; KEGG R00847; MetaNetX MNXR100348

28. glycerol-3-phosphate acyltransferase (C12:0) (G3PAT120), EC 2.3.1.15
   Dodecanoyl-ACP (n-C12:0ACP) + Glycerol 3-phosphate → 1-acyl-sn-glycerol 3-phosphate(2-) + acyl carrier protein  (cytosol)
   Genes: plsY or (UK5_RS06900 and UK5_RS13850)
   MetaNetX MNXR55513

29. 1-tetradecanoyl-sn-glycerol 3-phosphate O-acyltransferase (n-C12:0) (AGPAT120), EC 2.3.1.51
   1-acyl-sn-glycerol 3-phosphate(2-) + Dodecanoyl-ACP (n-C12:0ACP) → acyl carrier protein + 1,2-didodecanoyl-sn-glycerol 3-phosphate  (cytosol)
   Genes: E6A31_RS11725 or UK5_RS05160
   MetaNetX MNXR68311

30. CDP-diacylglycerol synthetase (n-C12:0) (DASYN120), EC 2.7.7.41
   CTP + proton + 1,2-didodecanoyl-sn-glycerol 3-phosphate → CDP-1,2-didodecanoylglycerol + Diphosphate  (cytosol)
   Genes: WP_002296531.1 or UK5_RS09435
   MetaNetX MNXR68647

31. Phosphatidylglycerol synthase (n-C12:0) (PGSA120), EC 2.7.8.5
   CDP-1,2-didodecanoylglycerol + Glycerol 3-phosphate → CMP + proton + Phosphatidylglycerophosphate (didodecanoyl, n-C12:0)  (cytosol)
   Genes: UK5_RS14845 or UK5_RS12685 or WP_010731074.1 or pgsA
   MetaNetX MNXR69692

32. phosphatidylglycerol phosphate phosphatase (n-C14:0) (PGPP120), EC 3.1.3.27
   Water + Phosphatidylglycerophosphate (didodecanoyl, n-C12:0) → Phosphatidylglycerol (didodecanoyl, n-C12:0) + hydrogenphosphate  (cytosol)
   Genes: WP_002327208.1
   MetaNetX MNXR69680

33. glycerol-3-phosphate acyltransferase (C14:0) (G3PAT140), EC 2.3.1.15
   Glycerol 3-phosphate + Myristoyl-ACP (n-C14:0ACP) → 1-tetradecanoyl-sn-glycerol 3-phosphate + acyl carrier protein  (cytosol)
   Genes: plsY or (UK5_RS13850 and UK5_RS06900)
   MetaNetX MNXR69065

34. 1-tetradecanoyl-sn-glycerol 3-phosphate O-acyltransferase (n-C14:0) (AGPAT140), EC 2.3.1.51
   1-tetradecanoyl-sn-glycerol 3-phosphate + Myristoyl-ACP (n-C14:0ACP) → acyl carrier protein + 1,2-ditetradecanoyl-sn-glycerol 3-phosphate  (cytosol)
   Genes: E6A31_RS11725 or UK5_RS05160
   MetaNetX MNXR81582

35. glycerol-3-phosphate acyltransferase (C14:1) (G3PAT141), EC 2.3.1.15
   Glycerol 3-phosphate + cis-tetradec-7-enoyl-[acyl-carrier protein] (n-C14:1) → 1-tetradec-7-enoyl-sn-glycerol 3-phosphate + acyl carrier protein  (cytosol)
   Genes: plsY or (UK5_RS06900 and UK5_RS13850)
   MetaNetX MNXR69066

36. 1-tetradec-7-enoyl-sn-glycerol 3-phosphate O-acyltransferase (n-C14:1) (AGPAT141), EC 2.3.1.51
   1-tetradec-7-enoyl-sn-glycerol 3-phosphate + cis-tetradec-7-enoyl-[acyl-carrier protein] (n-C14:1) → acyl carrier protein + 1,2-ditetradec-7-enoyl-sn-glycerol 3-phosphate  (cytosol)
   Genes: UK5_RS05160 or E6A31_RS11725
   MetaNetX MNXR68313

37. CDP-diacylglycerol synthetase (n-C14:1) (DASYN141), EC 2.7.7.41
   CTP + proton + 1,2-ditetradec-7-enoyl-sn-glycerol 3-phosphate → CDP-1,2-ditetradec-7-enoylglycerol + Diphosphate  (cytosol)
   Genes: UK5_RS09435 or WP_002296531.1
   MetaNetX MNXR68649

38. Phosphatidylglycerol synthase (n-C14:1) (PGSA141), EC 2.7.8.5
   CDP-1,2-ditetradec-7-enoylglycerol + Glycerol 3-phosphate → CMP + proton + Phosphatidylglycerophosphate (ditetradec-7-enoyl, n-C14:1)  (cytosol)
   Genes: UK5_RS14845 or WP_010731074.1 or UK5_RS12685 or pgsA
   MetaNetX MNXR69694

39. phosphatidylglycerol phosphate phosphatase (n-C14:1) (PGPP141), EC 3.1.3.27
   Water + Phosphatidylglycerophosphate (ditetradec-7-enoyl, n-C14:1) → Phosphatidylglycerol (ditetradec-7-enoyl, n-C14:1) + hydrogenphosphate  (cytosol)
   Genes: WP_002327208.1
   MetaNetX MNXR94244

40. glycerol-3-phosphate acyltransferase (C16:0) (G3PAT160), EC 2.3.1.15
   Glycerol 3-phosphate + Palmitoyl-ACP (n-C16:0ACP) → 1-hexadecanoyl-sn-glycerol 3-phosphate + acyl carrier protein  (cytosol)
   Genes: plsY or (UK5_RS06900 and UK5_RS13850)
   MetaNetX MNXR69067

41. palmitoyl-1-acylglycerol-3-phosphate O-acyltransferase (ACOAAGPAT160), EC 2.3.1.51
   1-hexadecanoyl-sn-glycerol 3-phosphate + Palmitoyl-CoA (n-C16:0CoA) → Coenzyme A + 1,2-dihexadecanoyl-sn-glycerol 3-phosphate  (cytosol)
   Genes: E6A31_RS11725 or UK5_RS05160
   MetaNetX MNXR94332

42. CDP-diacylglycerol synthetase (n-C16:0) (DASYN160), EC 2.7.7.41
   CTP + proton + 1,2-dihexadecanoyl-sn-glycerol 3-phosphate → CDP-1,2-dihexadecanoylglycerol + Diphosphate  (cytosol)
   Genes: UK5_RS09435 or WP_002296531.1
   MetaNetX MNXR82153

43. Phosphatidylglycerol synthase (n-C16:0) (PGSA160), EC 2.7.8.5
   CDP-1,2-dihexadecanoylglycerol + Glycerol 3-phosphate → CMP + proton + Phosphatidylglycerophosphate (dihexadecanoyl, n-C16:0)  (cytosol)
   Genes: pgsA or UK5_RS12685 or WP_010731074.1 or UK5_RS14845
   MetaNetX MNXR69695

44. phosphatidylglycerol phosphate phosphatase (n-C16:0) (PGPP160), EC 3.1.3.27
   Water + Phosphatidylglycerophosphate (dihexadecanoyl, n-C16:0) → Phosphatidylglycerol (dihexadecanoyl, n-C16:0) + hydrogenphosphate  (cytosol)
   Genes: WP_002327208.1
   MetaNetX MNXR69683

45. 1-hexadecanoyl-sn-glycerol 3-phosphate O-acyltransferase (n-C16:0) (AGPAT160), EC 2.3.1.51
   1-hexadecanoyl-sn-glycerol 3-phosphate + Palmitoyl-ACP (n-C16:0ACP) → acyl carrier protein + 1,2-dihexadecanoyl-sn-glycerol 3-phosphate  (cytosol)
   Genes: E6A31_RS11725 or UK5_RS05160
   MetaNetX MNXR81583

46. glycerol-3-phosphate acyltransferase (C16:1) (G3PAT161), EC 2.3.1.15
   Glycerol 3-phosphate + cis-hexadec-9-enoyl-[acyl-carrier protein] (n-C16:1) → 1-hexadec-9-enoyl-sn-glycerol 3-phosphate + acyl carrier protein  (cytosol)
   Genes: plsY or (UK5_RS13850 and UK5_RS06900)
   MetaNetX MNXR82925

47. 1-hexadec-7-enoyl-sn-glycerol 3-phosphate O-acyltransferase (n-C16:1) (AGPAT161), EC 2.3.1.51
   1-hexadec-9-enoyl-sn-glycerol 3-phosphate + cis-hexadec-9-enoyl-[acyl-carrier protein] (n-C16:1) → acyl carrier protein + 1,2-dihexadec-9-enoyl-sn-glycerol 3-phosphate  (cytosol)
   Genes: E6A31_RS11725 or UK5_RS05160
   MetaNetX MNXR81585

48. CDP-diacylglycerol synthetase (n-C16:1) (DASYN161), EC 2.7.7.41
   CTP + proton + 1,2-dihexadec-9-enoyl-sn-glycerol 3-phosphate → CDP-1,2-dihexadec-9-enoylglycerol + Diphosphate  (cytosol)
   Genes: WP_002296531.1 or UK5_RS09435
   MetaNetX MNXR68652

49. Phosphatidylglycerol synthase (n-C16:1) (PGSA161), EC 2.7.8.5
   CDP-1,2-dihexadec-9-enoylglycerol + Glycerol 3-phosphate → CMP + proton + Phosphatidylglycerophosphate (dihexadec-9-enoyl, n-C16:1)  (cytosol)
   Genes: pgsA or UK5_RS12685 or WP_010731074.1 or UK5_RS14845
   MetaNetX MNXR69697

50. phosphatidylglycerol phosphate phosphatase (n-C16:1) (PGPP161), EC 3.1.3.27
   Water + Phosphatidylglycerophosphate (dihexadec-9-enoyl, n-C16:1) → Phosphatidylglycerol (dihexadec-9-enoyl, n-C16:1) + hydrogenphosphate  (cytosol)
   Genes: WP_002327208.1
   MetaNetX MNXR69685

51. glycerol-3-phosphate acyltransferase (C18:0) (G3PAT180), EC 2.3.1.15
   Glycerol 3-phosphate + Octadecanoyl-ACP (n-C18:0ACP) → 1-octadecanoyl-sn-glycerol 3-phosphate + acyl carrier protein  (cytosol)
   Genes: plsY or (UK5_RS13850 and UK5_RS06900)
   MetaNetX MNXR82926

52. stearoyl-1-acylglycerol-3-phosphate O-acyltransferase (ACOAAGPAT180), EC 2.3.1.51
   1-octadecanoyl-sn-glycerol 3-phosphate + Stearoyl-CoA (n-C18:0CoA) → Coenzyme A + 1,2-dioctadecanoyl-sn-glycerol 3-phosphate  (cytosol)
   Genes: UK5_RS05160 or E6A31_RS11725
   MetaNetX MNXR94334

53. CDP-diacylglycerol synthetase (n-C18:0) (DASYN180), EC 2.7.7.41
   CTP + proton + 1,2-dioctadecanoyl-sn-glycerol 3-phosphate → CDP-1,2-dioctadecanoylglycerol + Diphosphate  (cytosol)
   Genes: UK5_RS09435 or WP_002296531.1
   MetaNetX MNXR82154

54. Phosphatidylglycerol synthase (n-C18:0) (PGSA180), EC 2.7.8.5
   CDP-1,2-dioctadecanoylglycerol + Glycerol 3-phosphate → CMP + proton + Phosphatidylglycerophosphate (dioctadecanoyl, n-C18:0)  (cytosol)
   Genes: UK5_RS14845 or pgsA or UK5_RS12685 or WP_010731074.1
   MetaNetX MNXR69698

55. phosphatidylglycerol phosphate phosphatase (n-C18:0) (PGPP180), EC 3.1.3.27
   Water + Phosphatidylglycerophosphate (dioctadecanoyl, n-C18:0) → Phosphatidylglycerol (dioctadecanoyl, n-C18:0) + hydrogenphosphate  (cytosol)
   Genes: WP_002327208.1
   MetaNetX MNXR69686

56. Phosphatidylserine syntase (n-C18:0) (PSSA180), EC 2.7.8.8
   CDP-1,2-dioctadecanoylglycerol + L-serine → CMP + proton + phosphatidylserine (dioctadecanoyl, n-C18:0)  (cytosol)
   MetaNetX MNXR69817

57. Phosphatidylserine decarboxylase (n-C18:0) (PSD180), EC 4.1.1.65
   proton + phosphatidylserine (dioctadecanoyl, n-C18:0) → Carbon dioxide + phosphatidylethanolamine (dioctadecanoyl, n-C18:0)  (cytosol)
   MetaNetX MNXR69806

58. 1-octadecanoyl-sn-glycerol 3-phosphate O-acyltransferase (n-C18:0) (AGPAT180), EC 2.3.1.51
   1-octadecanoyl-sn-glycerol 3-phosphate + Octadecanoyl-ACP (n-C18:0ACP) → acyl carrier protein + 1,2-dioctadecanoyl-sn-glycerol 3-phosphate  (cytosol)
   Genes: UK5_RS05160 or E6A31_RS11725
   MetaNetX MNXR81586

59. glycerol-3-phosphate acyltransferase (C18:1) (G3PAT181), EC 2.3.1.15
   Glycerol 3-phosphate + cis-octadec-11-enoyl-[acyl-carrier protein] (n-C18:1) → 1-octadec-11-enoyl-sn-glycerol 3-phosphate + acyl carrier protein  (cytosol)
   Genes: plsY or (UK5_RS13850 and UK5_RS06900)
   MetaNetX MNXR82928

60. 1-octadec-7-enoyl-sn-glycerol 3-phosphate O-acyltransferase (n-C18:1) (AGPAT181), EC 2.3.1.51
   1-octadec-11-enoyl-sn-glycerol 3-phosphate + cis-octadec-11-enoyl-[acyl-carrier protein] (n-C18:1) → acyl carrier protein + 1,2-dioctadec-11-enoyl-sn-glycerol 3-phosphate  (cytosol)
   Genes: UK5_RS05160 or E6A31_RS11725
   MetaNetX MNXR81588

61. CDP-diacylglycerol synthetase (n-C18:1) (DASYN181), EC 2.7.7.41
   CTP + proton + 1,2-dioctadec-11-enoyl-sn-glycerol 3-phosphate → CDP-1,2-dioctadec-11-enoylglycerol + Diphosphate  (cytosol)
   Genes: UK5_RS09435 or WP_002296531.1
   MetaNetX MNXR68654

62. Phosphatidylglycerol synthase (n-C18:1) (PGSA181), EC 2.7.8.5
   CDP-1,2-dioctadec-11-enoylglycerol + Glycerol 3-phosphate → CMP + proton + Phosphatidylglycerophosphate (dioctadec-11-enoyl, n-C18:1)  (cytosol)
   Genes: pgsA or UK5_RS12685 or WP_010731074.1 or UK5_RS14845
   MetaNetX MNXR69699

63. phosphatidylglycerol phosphate phosphatase (n-C18:1) (PGPP181), EC 3.1.3.27
   Water + Phosphatidylglycerophosphate (dioctadec-11-enoyl, n-C18:1) → Phosphatidylglycerol (dioctadec-11-enoyl, n-C18:1) + hydrogenphosphate  (cytosol)
   Genes: WP_002327208.1
   MetaNetX MNXR69687

64. anteisopentadecanoyl-glycerol-3-phosphate O-acyltransferase (G3PATAI15), EC 2.3.1.15
   fa4coa,Anteiso-C15:0 CoA Anteisopentadecanoyl-CoA + Glycerol 3-phosphate + proton → 1-anteisopentadecanoyl-sn-glycerol 3-phosphate (12-methyl-tetradecanoyl, anteiso-C15) + Coenzyme A  (cytosol)
   Genes: plsY or (UK5_RS13850 and UK5_RS06900)
   MetaNetX MNXR28666

65. anteisopentadecanoyl-1-acylglycerol-3-phosphate O-acyltransferase (ACOAAGPATAI15), EC 2.3.1.51
   1-anteisopentadecanoyl-sn-glycerol 3-phosphate (12-methyl-tetradecanoyl, anteiso-C15) + fa4coa,Anteiso-C15:0 CoA Anteisopentadecanoyl-CoA → Coenzyme A + proton + 1,2-dianteisopentadecanoyl-sn-glycerol 3-phosphate (12-methyl-tetradecanoyl, anteiso-C15)  (cytosol)
   Genes: E6A31_RS11725 or UK5_RS05160
   MetaNetX MNXR28675

66. anteisopentadecanoyl-phosphatidate cytidylyltransferase (DASYNAI15), EC 2.7.7.41
   CTP + proton + 1,2-dianteisopentadecanoyl-sn-glycerol 3-phosphate (12-methyl-tetradecanoyl, anteiso-C15) → CDP-1,2-dianteisopentadecanoylglycerol (12-methyl-tetradecanoyl, anteiso-C15) + Diphosphate  (cytosol)
   Genes: UK5_RS09435 or WP_002296531.1
   MetaNetX MNXR80505

67. anteisopentadecanoyl-CDPdiacylglycerolsn-glycerol-3-phosphate 3-phosphatidyltransferase (PGSAAI15), EC 2.7.8.5
   CDP-1,2-dianteisopentadecanoylglycerol (12-methyl-tetradecanoyl, anteiso-C15) + Glycerol 3-phosphate → CMP + proton + Phosphatidylglycerophosphate (12-methyl-tetradecanoyl, anteiso-C15)  (cytosol)
   Genes: pgsA or UK5_RS12685 or WP_010731074.1 or UK5_RS14845
   MetaNetX MNXR28720

68. anteisopentadecanoyl-Phosphatidylglycerophosphate phosphohydrolase (PGPPAI15), EC 3.1.3.27
   Water + Phosphatidylglycerophosphate (12-methyl-tetradecanoyl, anteiso-C15) → Phosphatidylglycerol (12-methyl-tetradecanoyl, anteiso-C15) + hydrogenphosphate  (cytosol)
   Genes: WP_002327208.1
   MetaNetX MNXR28726